Fatty acid biosynthesis in Helicobacter pylori oki673
Subsystem of 1382925.3 (emmamglass/reconstructor), a genome-scale metabolic model of Helicobacter pylori oki673. It holds 40 reactions and 11 genes.
The model file names no subsystems; reactions are grouped by the subsystem or pathway that their identifiers have in BiGG, VMH, KEGG or MetaCyc, so a group may be only a fragment of its pathway.
Gene identifiers with a prefix, such as hpyd:HPOKI128_05105, appear to be sequence matches in KEGG and can belong to other species.

1. ACCOACr, EC 6.4.1.2
   ATP + Acetyl-CoA + H2CO3 => Malonyl-CoA + ADP + Phosphate + H+  (cytosol)
   Genes: hpyd:HPOKI128_05105 or hpyg:HPOKI673_05370 or hpo:HMPREF4655_21183 or hps:HPSH_04090

2. FabD, EC 2.3.1.39, 2.3.1.85, 2.3.1.86
   H+ + Malonyl-CoA + ACP <=> CoA + Malonyl-acyl-carrierprotein-  (cytosol)
   Genes: hps:HPSH_00445

3. 3-oxo-hexanoyl-[acyl-carrier protein] synthase, EC 2.3.1.179, 2.3.1.180, 2.3.1.41
   Butyryl-ACP + Malonyl-acyl-carrierprotein- <=> CO2 + 3-Oxohexanoyl-[acp] + ACP  (cytosol)
   Genes: hpyg:HPOKI673_02840

4. 3-Hydroxyhexanoyl-[Acyl-Carrier Protein] Reductase, EC 1.1.1.100, 2.3.1.85, 2.3.1.86
   D-3-Hydroxyhexanoyl-[acp] + NADP <=> 3-Oxohexanoyl-[acp] + NADPH  (cytosol)
   Genes: pmx:PERMA_1399 or hpyg:HPOKI673_02855

5. 3-oxoacyl-[acyl-carrier-protein] synthase, EC 2.3.1.179, 2.3.1.180, 2.3.1.41
   Myristoyl-ACP + Malonyl-acyl-carrierprotein- <=> CO2 + 3-oxohexadecanoyl-acp + ACP  (cytosol)
   Genes: hpyg:HPOKI673_02840

6. (3R)-3-Hydroxypalmitoyl-[acyl-carrier-protein]:NADP+ oxidoreductase, EC 1.1.1.100, 2.3.1.85, 2.3.1.86
   R-3-hydroxypalmitoyl-acyl-carrierprotein- + NADP + 2 H+ <=> 3-oxohexadecanoyl-acp + NADPH  (cytosol)
   Genes: pmx:PERMA_1399 or hpyg:HPOKI673_02855

7. 3-oxo-decanoyl-[acyl-carrier protein] synthase, EC 2.3.1.179, 2.3.1.180, 2.3.1.41
   Octanoyl-ACP + Malonyl-acyl-carrierprotein- <=> CO2 + 3-oxodecanoyl-acp + ACP  (cytosol)
   Genes: hpyg:HPOKI673_02840

8. (3R)-3-Hydroxydecanoyl-[acyl-carrier-protein]:NADP+ oxidoreductase, EC 1.1.1.100, 2.3.1.85, 2.3.1.86
   (R)-3-Hydroxydecanoyl-[acyl-carrier protein] + NADP <=> 3-oxodecanoyl-acp + NADPH + H+  (cytosol)
   Genes: pmx:PERMA_1399 or hpyg:HPOKI673_02855

9. Beta-Ketoacyl-Acp Synthetase, EC 2.3.1.179, 2.3.1.180, 2.3.1.41
   Dodecanoyl-ACP + Malonyl-acyl-carrierprotein- <=> CO2 + 3-oxotetradecanoyl-acp + ACP  (cytosol)
   Genes: hpyg:HPOKI673_02840

10. 3-Oxo-Meristoyl-[Acyl-Carrier Protein] Reductase, EC 1.1.1.100, 2.3.1.85, 2.3.1.86
   HMA + NADP <=> 3-oxotetradecanoyl-acp + NADPH  (cytosol)
   Genes: pmx:PERMA_1399 or hpyg:HPOKI673_02855

11. 3-oxo-octanoyl-[acyl-carrier protein] synthase, EC 2.3.1.179, 2.3.1.180, 2.3.1.41
   Hexanoyl-ACP + H+ + Malonyl-acyl-carrierprotein- <=> CO2 + 3-oxooctanoyl-acp + ACP  (cytosol)
   Genes: hpyg:HPOKI673_02840

12. (3R)-3-Hydroxyoctanoyl-[acyl-carrier-protein]:NADP+ oxidoreductase, EC 1.1.1.100, 2.3.1.85, 2.3.1.86
   (R)-3-Hydroxyoctanoyl-[acyl-carrier protein] + NADP <=> 3-oxooctanoyl-acp + NADPH + H+  (cytosol)
   Genes: pmx:PERMA_1399 or hpyg:HPOKI673_02855

13. Acetoacetyl-[Acyl-Carrier Protein] Synthase, EC 2.3.1.179, 2.3.1.180, 2.3.1.41
   Acetyl-ACP + Malonyl-acyl-carrierprotein- <=> CO2 + Acetoacetyl-ACP + ACP  (cytosol)
   Genes: hpyg:HPOKI673_02840

14. (3R)-3-Hydroxybutanoyl-[acyl-carrier protein]:NADP+ oxidoreductase, EC 1.1.1.100, 2.3.1.85, 2.3.1.86
   (R)-3-Hydroxybutanoyl-[acyl-carrier protein] + NADP <=> Acetoacetyl-ACP + NADPH  (cytosol)
   Genes: pmx:PERMA_1399 or hpyg:HPOKI673_02855

15. 3-oxo-dodecanoyl-[acyl-carrier protein] synthase, EC 2.3.1.179, 2.3.1.180, 2.3.1.41
   Decanoyl-ACP + Malonyl-acyl-carrierprotein- <=> CO2 + 3-oxododecanoyl-acp + ACP  (cytosol)
   Genes: hpyg:HPOKI673_02840

16. 3-Oxo-Dodecanoyl-[Acyl-Carrier Protein] Reductase, EC 1.1.1.100, 2.3.1.85, 2.3.1.86
   D-3-Hydroxydodecanoyl-[acp] + NADP <=> 3-oxododecanoyl-acp + NADPH  (cytosol)
   Genes: pmx:PERMA_1399 or hpyg:HPOKI673_02855

17. 3-Oxoacyl-[Acyl-Carrier-Protein] Synthase Homolog, EC 2.3.1.-, 2.3.1.179, 2.3.1.41
   hexadecanoyl-acp + H+ + Malonyl-acyl-carrierprotein- <=> 3-Oxostearoyl-[acp] + CO2 + ACP  (cytosol)
   Genes: hpyg:HPOKI673_02840

18. [Acyl-Carrier-Protein] Acetyltransferase
   CoA + H+ + hexadecanoyl-acp <=> Palmitoyl-CoA + ACP  (cytosol)

19. Acyl-Coenzyme A Ligase, EC 6.2.1.3
   Palmitate + ATP + CoA => Palmitoyl-CoA + PPi + AMP + H+  (cytosol)
   Genes: ful:C4N20_00865

20. Fatty-Acid Synthase, EC 2.3.1.85, 2.3.1.86, 4.2.1.58
   (R)-3-Hydroxyoctanoyl-[acyl-carrier protein] <=> (2E)-Octenoyl-[acp] + H2O  (cytosol)
   Genes: hpyg:HPOKI673_06925

21. Enoyl-[Acyl-Carrier-Protein] Reductase (Nadph) (N-C8:0), EC 1.3.1.10, 1.3.1.39, 2.3.1.85
   NADPH + H+ + (2E)-Octenoyl-[acp] <=> NADP + Octanoyl-ACP  (cytosol)
   Genes: hpf:HPF30_1099

22. Trans Oct-2-Enoyl-[Acp] Reductase, EC 1.3.1.9, 2.3.1.86
   NAD + Octanoyl-ACP <=> NADH + H+ + (2E)-Octenoyl-[acp]  (cytosol)
   Genes: hpf:HPF30_1099

23. Fatty-Acid Synthase, EC 2.3.1.85, 2.3.1.86, 4.2.1.58
   D-3-Hydroxyhexanoyl-[acp] <=> (2E)-Hexenoyl-[acp] + H2O  (cytosol)
   Genes: hpyg:HPOKI673_06925

24. Enoyl-[Acyl-Carrier-Protein] Reductase (Nadph) (N-C6:0), EC 1.3.1.10, 1.3.1.39, 2.3.1.85
   NADPH + H+ + (2E)-Hexenoyl-[acp] <=> NADP + Hexanoyl-ACP  (cytosol)
   Genes: hpf:HPF30_1099

25. Trans Hex-2-Enoyl-[Acp]-Reductase, EC 1.3.1.9, 2.3.1.86
   NAD + Hexanoyl-ACP <=> NADH + H+ + (2E)-Hexenoyl-[acp]  (cytosol)
   Genes: hpf:HPF30_1099

26. Fatty-Acid Synthase, EC 2.3.1.85, 2.3.1.86, 4.2.1.58
   (R)-3-Hydroxydecanoyl-[acyl-carrier protein] <=> (2E)-Decenoyl-[acp] + H2O + H+  (cytosol)
   Genes: hpyg:HPOKI673_06925

27. 2enoyl-acp reductase (c10:0), EC 1.3.1.9, 2.3.1.86
   NAD + Decanoyl-ACP <=> NADH + 2 H+ + (2E)-Decenoyl-[acp]  (cytosol)
   Genes: hpf:HPF30_1099

28. Enoyl-[Acyl-Carrier-Protein] Reductase (Nadph) (N-C10:0), EC 1.3.1.10, 2.3.1.85
   NADPH + 2 H+ + (2E)-Decenoyl-[acp] <=> NADP + Decanoyl-ACP  (cytosol)
   Genes: hpf:HPF30_1099

29. Crotonoyl-[Acyl-Carrier-Protein] Hydratase, EC 4.2.1.58
   (R)-3-Hydroxybutanoyl-[acyl-carrier protein] <=> But-2-enoyl-[acyl-carrier protein] + H2O  (cytosol)
   Genes: hpyg:HPOKI673_06925

30. 2enoyl-acp reductase (c4:0), EC 1.3.1.9, 2.3.1.86
   NAD + Butyryl-ACP <=> NADH + 2 H+ + But-2-enoyl-[acyl-carrier protein]  (cytosol)
   Genes: hpf:HPF30_1099

31. Enoyl-[Acyl-Carrier-Protein] Reductase (Nadph) (N-C4:0), EC 1.3.1.10
   NADPH + 2 H+ + But-2-enoyl-[acyl-carrier protein] <=> NADP + Butyryl-ACP  (cytosol)
   Genes: hpf:HPF30_1099

32. Fatty-Acid Synthase, EC 2.3.1.85, 2.3.1.86, 4.2.1.58
   D-3-Hydroxydodecanoyl-[acp] <=> (2E)-Dodecenoyl-[acp] + H2O  (cytosol)
   Genes: hpyg:HPOKI673_06925

33. Trans Dodec-2-Enoyl-[Acp] Reductase, EC 1.3.1.9, 2.3.1.86
   NAD + Dodecanoyl-ACP <=> NADH + 2 H+ + (2E)-Dodecenoyl-[acp]  (cytosol)
   Genes: hpf:HPF30_1099

34. Enoyl-[Acyl-Carrier-Protein] Reductase (Nadph) (N-C12:0), EC 1.3.1.10, 1.3.1.39, 2.3.1.85
   NADPH + 2 H+ + (2E)-Dodecenoyl-[acp] <=> NADP + Dodecanoyl-ACP  (cytosol)
   Genes: hpf:HPF30_1099

35. Fatty-Acid Synthase, EC 2.3.1.85, 2.3.1.86, 4.2.1.59
   HMA <=> (2E)-Tetradecenoyl-[acp] + H2O  (cytosol)
   Genes: hpyg:HPOKI673_06925

36. C-acyltransferase(decarboxylating, oxoacyl- and enoyl-reducing), EC 1.3.1.9, 2.3.1.86
   NAD + Myristoyl-ACP <=> NADH + 2 H+ + (2E)-Tetradecenoyl-[acp]  (cytosol)
   Genes: hpf:HPF30_1099

37. C-acyltransferase(decarboxylating, oxoacyl- and enoyl-reducing and, EC 1.3.1.10, 2.3.1.85
   NADP + Myristoyl-ACP <=> NADPH + 2 H+ + (2E)-Tetradecenoyl-[acp]  (cytosol)
   Genes: hpf:HPF30_1099

38. Fatty-Acid Synthase, EC 2.3.1.85, 2.3.1.86, 4.2.1.61
   2 H+ + R-3-hydroxypalmitoyl-acyl-carrierprotein- <=> (2E)-Hexadecenoyl-[acp] + H2O  (cytosol)
   Genes: hpyg:HPOKI673_06925

39. Hexadecanoyl-[Acyl-Carrier Protein:Malonyl-Coa, EC 1.3.1.10, 2.3.1.85
   NADPH + H+ + (2E)-Hexadecenoyl-[acp] <=> NADP + hexadecanoyl-acp  (cytosol)
   Genes: hpf:HPF30_1099

40. 2enoyl-acp reductase (c16:0), EC 1.3.1.9, 2.3.1.86
   NAD + hexadecanoyl-acp <=> NADH + H+ + (2E)-Hexadecenoyl-[acp]  (cytosol)
   Genes: hpf:HPF30_1099

Genes: hpyd:HPOKI128_05105, hpyg:HPOKI673_05370, hpo:HMPREF4655_21183, hps:HPSH_04090, pmx:PERMA_1399, hpyg:HPOKI673_02855, ful:C4N20_00865, hpyg:HPOKI673_02840, hpyg:HPOKI673_06925, hps:HPSH_00445, hpf:HPF30_1099